One subsystem of Bacillus subtilis subsp. subtilis str. 168_GCF_032681245.1.seed (wupeng1998/PEAR), a genome-scale metabolic model of Bacillus subtilis subsp. subtilis str. 168: 9 reactions and 10 genes.
The model file names no subsystems; reactions are grouped by the subsystem or pathway that their identifiers have in BiGG, VMH, KEGG or MetaCyc, so a group may be only a fragment of its pathway.

1. (R)-Glycerate:NAD+ oxidoreductase, EC 1.1.1.60
   NAD + Glycerate <=> NADH + H+ + Tartronate semialdehyde  (cytosol)
   Genes: WP_003245029.1

2. (R)-Glycerate:NADP+ oxidoreductase, EC 1.1.1.60
   NADP + Glycerate <=> NADPH + H+ + Tartronate semialdehyde  (cytosol)
   Genes: WP_003245029.1

3. Glycolate:NADP+ oxidoreductase, EC 1.1.1.26, 1.1.1.79
   NADP + Glycolate <=> NADPH + Glyoxalate + H+  (cytosol)
   Genes: WP_009967372.1 or WP_010886621.1 or WP_010886621.1

4. Glycolate:NAD+ oxidoreductase, EC 1.1.1.26, 1.1.1.29, 1.1.99.14
   NAD + Glycolate <=> NADH + Glyoxalate + H+  (cytosol)
   Genes: WP_010886621.1

5. 4-hydroxy-2-oxoglutarate glyoxylate-lyase (pyruvate-forming), EC 4.1.3.16, 4.1.3.42
   4-Hydroxy-2-oxoglutarate <=> Pyruvate + Glyoxalate  (cytosol)
   Genes: WP_003230732.1 and WP_003230732.1

6. hydrogen-peroxide:hydrogen-peroxide oxidoreductase, EC 1.11.1.21, 1.11.1.6
   2 H2O + O2 => 2 H2O2  (cytosol)
   Genes: WP_003245322.1 or WP_003243042.1 or WP_003243331.1

7. Glycolate:oxygen 2-oxidoreductase, EC 1.1.3.15
   O2 + Glycolate => H2O2 + Glyoxalate  (cytosol)
   Genes: WP_003229519.1

8. 10-Formyltetrahydrofolate amidohydrolase, EC 3.5.1.10
   H2O + 10-Formyltetrahydrofolate => Formate + H+ + Tetrahydrofolate  (cytosol)
   Genes: WP_003245802.1

9. L-Glutamate:ferredoxin oxidoreductase (transaminating), EC 1.4.7.1
   2 L-Glutamate + 2 Oxidizedferredoxin <=> 2-Oxoglutarate + L-Glutamine + 2 H+ + 2 Reducedferredoxin  (cytosol)
   Genes: WP_003233925.1

Subsystem: Glyoxylate and dicarboxylate metabolism